output_orthofinder_from_IAI1 (PaulineGHG/aucomana), a genome-scale metabolic model of an organism or community that the file does not name: subsystems with one or two reactions (part 5 of 6)

thiamine diphosphate biosynthesis I (E. coli)
- 2-[(2R,5Z)-2-carboxy-4-methylthiazol-5(2H)-ylidene]ethyl phosphate + 4-amino-2-methyl-5-(diphosphooxymethyl)pyrimidine + 2 H+ => thiamine phosphate + CO2 + diphosphate in the cytosol. thiamin phosphate synthase, encoded by UTI89_C3826.
- thiamine phosphate + ATP => thiamine diphosphate + ADP in the cytosol. thiamin-monophosphate kinase, encoded by UTI89_C0440.

chitin degradation II (Vibrio)
- N,N',N''-triacetylchitotriose + H2O => N,N'-diacetylchitobiose + N-Acetyl-D-glucosamine in the cytosol. chitotriose β-N-acetylglucosaminidase, encoded by UTI89_C1235.
- N,N'-diacetylchitobiose + H2O => 2 N-Acetyl-D-glucosamine in the cytosol. N,N'-diacetylchitobiose β-N-acetylglucosaminidase, encoded by UTI89_C1235.

chitin degradation III (Serratia)
- N,N'-diacetylchitobiose + H2O => 2 N-Acetyl-D-glucosamine in the cytosol. N,N'-diacetylchitobiose β-N-acetylglucosaminidase, encoded by UTI89_C1235.

selenate reduction
- selenate + ATP + H+ => adenosine 5'-phosphoselenate + diphosphate in the cytosol. sulfate adenylyltransferase, encoded by (UTI89_C3123) or (UTI89_C3122).

8-oxo-(d)GTP detoxification II
- 8-oxo-dGDP + H2O => 8-oxo-dGMP + phosphate + H+ in the cytosol. nucleoside triphosphate pyrophosphohydrolase, marked preference for dGTP, encoded by UTI89_C0108.
- 8-oxo-GDP + H2O => 8-oxo-GMP + phosphate + H+ in the cytosol. nucleoside triphosphate pyrophosphohydrolase, marked preference for dGTP, encoded by UTI89_C0108.

lipoate salvage II
- H+ + (R)-lipoate + ATP => [(R)-lipoyl]adenylate + diphosphate in the cytosol. lipoate-protein ligase A, encoded by UTI89_C5157.
- [(R)-lipoyl]adenylate + [glycine cleavage system lipoyl-carrier protein]-L-lysine => a [glycine-cleavage complex H protein] N6-[(R)-lipoyl]-L-lysine + AMP + 2 H+ in the cytosol. lipoate-protein ligase A, encoded by UTI89_C5157.

4-hydroxyacetophenone degradation
- 4-acetoxyphenol + H2O => hydroquinone + acetate + H+ in the cytosol. carboxylesterase of pimeloyl-CoA synthesis, encoded by UTI89_C3913.

heptadecane biosynthesis
- stearate + a soluble [acyl-carrier protein] + ATP => a stearoyl-[acp] + AMP + diphosphate in the cytosol. fused 2-acylglycerophospho-ethanolamine acyl transferase; acyl-acyl carrier protein synthetase, encoded by UTI89_C3240.

diacylglycerol and triacylglycerol biosynthesis
- an acyl-CoA + sn-glycerol 3-phosphate => a 1-acyl-sn-glycerol 3-phosphate + coenzyme A in the cytosol. glycerol-3-phosphate O-acyltransferase, encoded by UTI89_C4611.
- an acyl-CoA + a 1-acyl-sn-glycerol 3-phosphate => a 1,2-diacyl-sn-glycerol 3-phosphate + coenzyme A in the cytosol. 1-acyl-sn-glycerol-3-phosphate acyltransferase, encoded by UTI89_C3444.

L-phenylalanine degradation V
- an N10-formyl-7,8-dihydrofolate + NADH + H+ => an N10-formyltetrahydrofolate + NAD+ in the cytosol. fused nitric oxide dioxygenase; dihydropteridine reductase 2, encoded by (UTI89_C2871) or (UTI89_C0578).

tunicamycin biosynthesis
- UMP + H2O => uridine + phosphate in the cytosol. bifunctional UDP-sugar hydrolase and 5'-nucleotidase, encoded by (UTI89_C0669) or (UTI89_C0508).

L-arginine degradation I (arginase pathway)
- L-glutamate-5-semialdehyde + H2O + NAD+ => L-glutamate + NADH + 2 H+ in the cytosol. fused DNA-binding transcriptional regulator; proline dehydrogenase; pyrroline-5-carboxylate dehydrogenase, encoded by UTI89_C1077.

L-proline degradation I
- L-glutamate-5-semialdehyde + H2O + NAD+ => L-glutamate + NADH + 2 H+ in the cytosol. fused DNA-binding transcriptional regulator; proline dehydrogenase; pyrroline-5-carboxylate dehydrogenase, encoded by UTI89_C1077.
- an electron-transfer quinone + L-proline => an electron-transfer quinol + H+ + (S)-1-pyrroline-5-carboxylate in the cytosol. fused DNA-binding transcriptional regulator; proline dehydrogenase; pyrroline-5-carboxylate dehydrogenase, encoded by UTI89_C1077.

ethylene biosynthesis II (microbes)
- L-glutamate-5-semialdehyde + H2O + NAD+ => L-glutamate + NADH + 2 H+ in the cytosol. fused DNA-binding transcriptional regulator; proline dehydrogenase; pyrroline-5-carboxylate dehydrogenase, encoded by UTI89_C1077.

phospholipid remodeling (phosphatidylethanolamine, yeast)
- 1-(oleoyl)-sn-glycero-3-phosphoethanolamine + H2O => sn-glycero-3-phosphoethanolamine + oleate + H+ in the cytosol. lysophospholipase L(2), encoded by (UTI89_C4389) or (UTI89_C0529).
- sn-glycero-3-phosphoethanolamine + H2O => sn-glycerol 3-phosphate + ethanolamine + H+ in the cytosol. glycerophosphorylethanolamine phosphodiesterase, encoded by (UTI89_C3956) or (UTI89_C2519).

baicalein degradation (hydrogen peroxide detoxification)
- baicalein + hydrogen peroxide => 6,7-dehydrobaicalein + 2 H2O in the cytosol. baicalein peroxidase, encoded by UTI89_C2807.

[2Fe-2S] iron-sulfur cluster biosynthesis
- L-cysteine + a [cysteine desulfurase]-S-sulfanyl-[disordered-form scaffold protein] complex => L-alanine + an S-sulfanyl-[cysteine desulfurase]-S-sulfanyl-[disordered-form scaffold protein] complex in the cytosol. cysteine desulfurase (tRNA sulfurtransferase), PLP-dependent, encoded by UTI89_C2852.
- L-cysteine + an [L-cysteine desulfurase] => L-alanine + an S-sulfanyl-[L-cysteine desulfurase] in the cytosol. cysteine desulfurase (tRNA sulfurtransferase), PLP-dependent, encoded by UTI89_C2852.

7-(3-amino-3-carboxypropyl)-wyosine biosynthesis
- S-adenosyl-L-methionine + guanine37 in tRNAPhe => an N1-methylguanine37 in tRNAPhe + S-adenosyl-L-homocysteine + H+ in the cytosol. tRNA (guanine-1-)-methyltransferase, encoded by UTI89_C2940.

methylwyosine biosynthesis
- S-adenosyl-L-methionine + guanine37 in tRNAPhe => an N1-methylguanine37 in tRNAPhe + S-adenosyl-L-homocysteine + H+ in the cytosol. tRNA (guanine-1-)-methyltransferase, encoded by UTI89_C2940.

(5R)-carbapenem carboxylate biosynthesis
- an electron-transfer quinone + L-proline => an electron-transfer quinol + H+ + (S)-1-pyrroline-5-carboxylate in the cytosol. fused DNA-binding transcriptional regulator; proline dehydrogenase; pyrroline-5-carboxylate dehydrogenase, encoded by UTI89_C1077.

hypoglycin biosynthesis
- L-threonine => (2Z)-2-aminobut-2-enoate + H2O + H+ in the cytosol. catabolic threonine dehydratase, PLP-dependent, encoded by (UTI89_C3547) or (UTI89_C3552) or (UTI89_C4328).
- glutathione + hypoglycin A => hypoglycin B + L-cysteinylglycine in the cytosol. gamma-glutamyltranspeptidase, encoded by UTI89_C3954.

L-serine degradation
- L-serine => H2O + 2-aminoprop-2-enoate in the cytosol. L-serine deaminase I, encoded by (UTI89_C3547) or (UTI89_C2010) or (UTI89_C3168).

L-cysteine degradation II
- L-cysteine => hydrogen sulfide + 2-aminoprop-2-enoate in the cytosol. tryptophanase/L-cysteine desulfhydrase, PLP-dependent, encoded by UTI89_C4261.

cyclic electron flow
- hν [cytosol] + a reduced plastocyanin [cytosol] + an oxidized ferredoxin [iron-sulfur] cluster [extracellular] => an oxidized plastocyanin [cytosol] + a reduced ferredoxin [iron-sulfur] cluster [extracellular]. putative ferredoxin:oxidoreductase subunit, encoded by UTI89_C1865.

Rapoport-Luebering glycolytic shunt
- a [protein]-L-histidine + 2,3-diphospho-D-glycerate <=> a [protein]-Nπ-phospho-L-histidine + 3-phospho-D-glycerate in the cytosol. phosphoglyceromutase 1, encoded by (UTI89_C0752) or (UTI89_C4157).

L-tryptophan degradation II (via pyruvate)
- L-tryptophan <=> indole + 2-aminoprop-2-enoate in the cytosol. tryptophanase/L-cysteine desulfhydrase, PLP-dependent, encoded by UTI89_C4261.

D-serine degradation
- D-serine => 2-aminoprop-2-enoate + H2O in the cytosol. D-serine ammonia-lyase, encoded by UTI89_C2697 and UTI89_C4955.

glycerol-3-phosphate to hydrogen peroxide electron transport
- a menaquinone + sn-glycerol 3-phosphate => a menaquinol + glycerone phosphate in the cytosol. sn-glycerol-3-phosphate dehydrogenase (anaerobic), encoded by (UTI89_C2523) or (UTI89_C2521) or (UTI89_C3926).

nitrate reduction IX (dissimilatory)
- a menaquinone + sn-glycerol 3-phosphate => a menaquinol + glycerone phosphate in the cytosol. sn-glycerol-3-phosphate dehydrogenase (anaerobic), encoded by (UTI89_C2523) or (UTI89_C2521) or (UTI89_C3926).
- nitrate [cytosol] + 2 H+ [cytosol] + a menaquinol [cytosol] => nitrite [cytosol] + H2O [cytosol] + a menaquinone [cytosol] + 2 H+ [extracellular]. nitrate reductase 2 (NRZ), encoded by (UTI89_C1685) or (UTI89_C1686) or (UTI89_C1684) or (UTI89_C1422) or (UTI89_C1421) or (UTI89_C1683) or (UTI89_C1424) or (UTI89_C2484) or (UTI89_C1423).

D-arginine degradation
- D-arginine + an oxidized unknown electron carrier => iminoarginine + a reduced unknown two electron carrier in the cytosol. D-amino acid dehydrogenase, encoded by UTI89_C1375.

starch degradation I
- maltose + H2O => 2 D-glucopyranose in the cytosol. alpha-glucosidase, encoded by (UTI89_C0425) or (UTI89_C4209).

ursodeoxycholate biosynthesis (bacteria)
- chenodeoxycholate + NAD+ => 7-oxolithocholate + NADH + H+ in the cytosol. chenodeoxycholate dehydrogenase, encoded by UTI89_C1807.

5-hexynoate biosynthesis
- hexanoate + a soluble [acyl-carrier protein] + ATP => a hexanoyl-[acp] + AMP + diphosphate in the cytosol. fused 2-acylglycerophospho-ethanolamine acyl transferase; acyl-acyl carrier protein synthetase, encoded by UTI89_C3240.

L-cysteine biosynthesis II (tRNA-dependent)
- an L-cysteinyl-[tRNACys] + H2O => L-cysteine + a tRNACys + H+ in the cytosol. peptidyl-tRNA hydrolase, encoded by UTI89_C1398.

phylloquinol biosynthesis
- demethylphylloquinone + NADPH + H+ => demethylphylloquinol + NADP+ in the cytosol. nitroreductase A, NADPH-dependent, FMN-dependent, encoded by UTI89_C0854.

echinomycin and triostin A biosynthesis
- quinoxaline-2-carboxyl adenylate + an aryl-carrier protein => a quinoxaline-2-carboxyl-[aryl-carrier protein] + AMP + H+ in the cytosol. acyl carrier protein (ACP), encoded by UTI89_C1220.

matairesinol biosynthesis
- 2 coniferyl alcohol + hydrogen peroxide => 2 coniferyl alcohol radical + 2 H2O in the cytosol. thiol peroxidase, thioredoxin-dependent, encoded by UTI89_C2807.

sesamin biosynthesis
- 2 coniferyl alcohol + hydrogen peroxide => 2 coniferyl alcohol radical + 2 H2O in the cytosol. thiol peroxidase, thioredoxin-dependent, encoded by UTI89_C2807.

justicidin B biosynthesis
- 2 coniferyl alcohol + hydrogen peroxide => 2 coniferyl alcohol radical + 2 H2O in the cytosol. thiol peroxidase, thioredoxin-dependent, encoded by UTI89_C2807.

superpathway of thiosulfate metabolism (Desulfovibrio sulfodismutans)
- a [DsrC]-trisulfide + 3 H2O + NAD+ <=> sulfite + a [DsrC protein]-dithiol + NADH + 3 H+ in the cytosol. sulfite reductase, alpha subunit, flavoprotein, encoded by UTI89_C3128.

sulfur oxidation IV (intracellular sulfur)
- a [DsrC]-trisulfide + 3 H2O + NAD+ <=> sulfite + a [DsrC protein]-dithiol + NADH + 3 H+ in the cytosol. sulfite reductase, alpha subunit, flavoprotein, encoded by UTI89_C3128.

superpathway of tetrathionate reduction (Salmonella typhimurium)
- a [DsrC]-trisulfide + 3 H2O + NAD+ <=> sulfite + a [DsrC protein]-dithiol + NADH + 3 H+ in the cytosol. sulfite reductase, alpha subunit, flavoprotein, encoded by UTI89_C3128.

dissimilatory sulfate reduction I (to hydrogen sufide))
- a [DsrC]-trisulfide + 3 H2O + NAD+ <=> sulfite + a [DsrC protein]-dithiol + NADH + 3 H+ in the cytosol. sulfite reductase, alpha subunit, flavoprotein, encoded by UTI89_C3128.
- H+ + ATP + sulfate <=> adenosine 5'-phosphosulfate + diphosphate in the cytosol. sulfate adenylyltransferase, encoded by (UTI89_C3123) or (UTI89_C3122).

Arg/N-end rule pathway (eukaryotic)
- an N-terminal-L-methionyl-L-cysteinyl-[protein] + H2O => an N-terminal L-cysteinyl-[protein] + L-methionine in the cytosol. methionine aminopeptidase, encoded by UTI89_C0182.

protein S-nitrosylation and denitrosylation
- S-nitrosoglutathione + NADH + H+ => S-(hydroxysulfenamide)glutathione + NAD+ in the cytosol. alcohol dehydrogenase class III/glutathione-dependent formaldehyde dehydrogenase, encoded by UTI89_C0376.

dimethyl sulfide degradation II (oxidation)
- methanesulfonate + dioxygen + FMNH2 => formaldehyde + sulfite + H2O + FMN + 2 H+ in the cytosol. alkanesulfonate monooxygenase, FMNH(2)-dependent, encoded by UTI89_C1007.

lupulone and humulone biosynthesis
- ATP + 3-methylbutanoate + coenzyme A => diphosphate + AMP + 3-methylbutanoyl-CoA in the cytosol. acetyl-CoA synthetase, encoded by UTI89_C4659.

colupulone and cohumulone biosynthesis
- ATP + isobutanoate + coenzyme A => diphosphate + AMP + isobutanoyl-CoA in the cytosol. acetyl-CoA synthetase, encoded by UTI89_C4659.

adlupulone and adhumulone biosynthesis
- ATP + 2-methylbutanoate + coenzyme A => diphosphate + AMP + (2S)-2-methylbutanoyl-CoA in the cytosol. acetyl-CoA synthetase, encoded by UTI89_C4659.

L-cysteine biosynthesis VII (from S-sulfo-L-cysteine)
- S-sulfo-L-cysteine + a glutaredoxin dithiol => L-cysteine + sulfite + an oxidized glutaredoxin + H+ in the cytosol. glutaredoxin 1, redox coenzyme for ribonucleotide reductase (RNR1a), encoded by UTI89_C0852.
- L-serine + acetyl-CoA => O-acetyl-L-serine + coenzyme A in the cytosol. serine acetyltransferase, encoded by UTI89_C4148.

sulfide oxidation IV (metazoa)
- S-sulfanylglutathione + sulfite + H+ => glutathione + thiosulfate in the cytosol. thiosulfate:cyanide sulfurtransferase (rhodanese), encoded by (UTI89_C1578) or (UTI89_C3925).

adeninyl adenosylcobamide biosynthesis from adenosylcobinamide-GDP
- β-nicotinate D-ribonucleotide + adenine => adenine ribotide phosphate + H+ + nicotinate in the cytosol. nicotinate-nucleotide dimethylbenzimidazole-P phophoribosyl transferase, encoded by UTI89_C2229.
- adenosylcobinamide-GDP + adenine ribotide phosphate => Coα-[α-(adenin-9-yl)]-Coβ-adenosylcobamide 5'-phosphate + GMP + H+ in the cytosol. cobalamin 5'-phosphate synthase, encoded by UTI89_C2230.

benzimidazolyl adenosylcobamide biosynthesis from adenosylcobinamide-GDP
- β-nicotinate D-ribonucleotide + benzimidazole => benzimidazole ribotide phosphate + nicotinate + H+ in the cytosol. nicotinate-nucleotide dimethylbenzimidazole-P phophoribosyl transferase, encoded by UTI89_C2229.
- adenosylcobinamide-GDP + benzimidazole ribotide phosphate => Coα-[α-(benzimidazolyl)]-Coβ-adenosylcobamide 5'-phosphate + GMP + H+ in the cytosol. cobalamin 5'-phosphate synthase, encoded by UTI89_C2230.

5-hydroxybenzimidazolyl adenosylcobamide biosynthesis from adenosylcobinamide-GDP
- β-nicotinate D-ribonucleotide + 5-hydroxybenzimidazole => 5-hydroxybenzimidazole ribotide phosphate + nicotinate + H+ in the cytosol. nicotinate-nucleotide dimethylbenzimidazole-P phophoribosyl transferase, encoded by UTI89_C2229.

5-methoxybenzimidazolyl adenosylcobamide biosynthesis from adenosylcobinamide-GDP
- β-nicotinate D-ribonucleotide + 5-methoxybenzimidazole => 5-methoxybenzimidazole ribotide phosphate + nicotinate + H+ in the cytosol. nicotinate-nucleotide dimethylbenzimidazole-P phophoribosyl transferase, encoded by UTI89_C2229.

5-methoxy-6-methylbenzimidazolyl adenosylcobamide biosynthesis from adenosylcobinamide-GDP
- β-nicotinate D-ribonucleotide + 5-methoxy-6-methylbenzimidazole => 5-methoxy-6-methylbenzimidazole ribotide phosphate + nicotinate + H+ in the cytosol. nicotinate-nucleotide dimethylbenzimidazole-P phophoribosyl transferase, encoded by UTI89_C2229.

5-methylbenzimidazolyl adenosylcobamide biosynthesis from adenosylcobinamide-GDP
- β-nicotinate D-ribonucleotide + 5-methylbenzimidazole => 5-methylbenzimidazole ribotide phosphate + nicotinate + H+ in the cytosol. nicotinate-nucleotide dimethylbenzimidazole-P phophoribosyl transferase, encoded by UTI89_C2229.
- adenosylcobinamide-GDP + 5-methylbenzimidazole ribotide phosphate => Coα-[α-(5-methylbenzimidazolyl)]-Coβ-adenosylcobamide 5'-phosphate + GMP + H+ in the cytosol. cobalamin 5'-phosphate synthase, encoded by UTI89_C2230.

2-methyladeninyl adenosylcobamide biosynthesis from adenosylcobinamide-GDP
- β-nicotinate D-ribonucleotide + 2-methyladenine => nicotinate + 2-methyladenine ribotide phosphate + H+ in the cytosol. nicotinate-nucleotide dimethylbenzimidazole-P phophoribosyl transferase, encoded by UTI89_C2229.
- adenosylcobinamide-GDP + 2-methyladenine ribotide phosphate => Coα-[α-(2-methyladenin-9-yl)]-Coβ-adenosylcobamide 5'-phosphate + GMP + H+ in the cytosol. cobalamin 5'-phosphate synthase, encoded by UTI89_C2230.

petrobactin biosynthesis
- an apo-[aryl-carrier protein] + coenzyme A => adenosine 3',5'-bisphosphate + a holo-[aryl-carrier protein] + H+ in the cytosol. holo-[acyl-carrier-protein] synthase 1, encoded by (UTI89_C2884) or (UTI89_C3991).

periplasmic disulfide bond formation
- a [reduced DsbB protein] + an electron-transfer quinone => an [oxidized DsbB protein] + an electron-transfer quinol in the cytosol. oxidoreductase that catalyzes reoxidation of DsbA protein disulfide isomerase I, encoded by UTI89_C1371.

ophthalmate biosynthesis
- L-glutamate + (S)-2-aminobutanoate + ATP => γ-L-glutamyl-(S)-2-aminobutanoate + ADP + phosphate + H+ in the cytosol. gamma-glutamate-cysteine ligase, encoded by (UTI89_C0581) or (UTI89_C3050).
- glycine + γ-L-glutamyl-(S)-2-aminobutanoate + ATP => ophthalmate + ADP + phosphate + H+ in the cytosol. glutathione synthetase, encoded by UTI89_C3336.

cellulose degradation II (fungi)
- cellulose + H2O => 2 a cellodextrin in the cytosol. endo-1,4-D-glucanase, encoded by UTI89_C4063.

bryostatin biosynthesis
- malonyl-CoA + a holo [BryU acyl-carrier protein] => coenzyme A + a malonyl-[BryU acyl-carrier protein] in the cytosol. malonyl-CoA-[acyl-carrier-protein] transacylase, encoded by UTI89_C1217 and UTI89_C2217.
- malonyl-CoA + a holo [BryP acyl-carrier protein] => coenzyme A + a malonyl-[BryP acyl-carrier protein] in the cytosol. malonyl-CoA-[acyl-carrier-protein] transacylase, encoded by UTI89_C1217 and UTI89_C2217.

pederin biosynthesis
- malonyl-CoA + a holo [PedD acyl-carrier protein] => coenzyme A + a malonyl-[PedD acyl-carrier protein] in the cytosol. malonyl-CoA-[acyl-carrier-protein] transacylase, encoded by UTI89_C1217 and UTI89_C2217.
- malonyl-CoA + a holo [PedN acyl-carrier protein] => coenzyme A + a malonyl[PedN acyl-carrier protein] in the cytosol. malonyl-CoA-[acyl-carrier-protein] transacylase, encoded by UTI89_C1217 and UTI89_C2217.

anandamide biosynthesis I
- sn-glycero-3-phospho-N-(arachidonoyl)ethanolamine + H2O => anandamide + sn-glycerol 3-phosphate + H+ in the cytosol. periplasmic glycerophosphodiester phosphodiesterase, encoded by (UTI89_C3956) or (UTI89_C2519).
- an N-arachidonoyl-phosphatidylethanolamine + H2O => an N-arachidonoyl-2-acyl-1-lysophosphatidylethanolamine + a fatty acid + H+ in the cytosol. outer membrane phospholipase A, encoded by UTI89_C4384.

D-gulosides conversion to D-glucosides
- a D-guloside + NAD+ => a 3-dehydro-D-guloside + NADH + H+ in the cytosol. putative oxidoreductase, Zn-dependent and NAD(P)-binding, encoded by (UTI89_C0359) or (UTI89_C5064 and UTI89_C3438) or (UTI89_C2864) or (UTI89_C1972) or (UTI89_C1584) or (UTI89_C3684) or (UTI89_C1767).

pectin degradation I
- a methyl-esterified homogalacturonan + H2O => a homogalacturonan + methanol + H+ in the cytosol. pectin methylesterase, encoded by UTI89_C0770.

succinoglycan biosynthesis
- β-D-Glc-(1→3)-6-O-succinoyl-β-D-Glc-(1→3)-β-D-Glc-(1→6)-β-D-Glc-(1→6)-β-D-Glc-(1→4)-6-O-acetyl-β-D-Glc-(1→4)-β-D-Glc-(1→3)-α-D-Gal-PP-Und + phosphoenolpyruvate => 4,6-pyruvoyl-β-D-Glc-(1→3)-6-O-succinoyl-β-D-Glc-(1→3)-β-D-Glc-(1→6)-β-D-Glc-(1→6)-β-D-Glc-(1→4)-6-O-acetyl-β-D-Glc-(1→4)-β-D-Glc-(1→3)-α-D-Gal-PP-Und + phosphate in the cytosol. putative pyruvyl transferase, encoded by UTI89_C2317.

9-decynoate biosynthesis
- decanoate + a soluble [acyl-carrier protein] + ATP => a decanoyl-[acyl-carrier protein] + AMP + diphosphate in the cytosol. fused 2-acylglycerophospho-ethanolamine acyl transferase; acyl-acyl carrier protein synthetase, encoded by UTI89_C3240.

cytidylyl molybdenum cofactor sulfurylation
- L-cysteine + a [cytidylyl molybdenum cofactor chaperone]-cytidylyl molybdenum cofactor + a reduced unknown two electron carrier => L-alanine + a [cytidylyl molybdenum cofactor chaperone]-cytidylyl molybdenum cofactor (sulfo-dioxo) + H2O + an oxidized unknown electron carrier in the cytosol. cysteine desulfurase (tRNA sulfurtransferase), PLP-dependent, encoded by UTI89_C2852.

bis(guanylyl molybdopterin) cofactor sulfurylation
- an [L-cysteine desulfurase]-S-sulfanyl-L-cysteine + a [bis(guanylyl molybdopterin) cofactor chaperone]-L-cysteine => an [L-cysteine desulfurase]-L-cysteine + a [bis(guanylyl molybdopterin) cofactor chaperone]-S-sulfanyl-L-cysteine in the cytosol. cysteine desulfurase (tRNA sulfurtransferase), PLP-dependent, encoded by UTI89_C2852.
- L-cysteine + an [L-cysteine desulfurase]-L-cysteine => L-alanine + an [L-cysteine desulfurase]-S-sulfanyl-L-cysteine in the cytosol. cysteine desulfurase (tRNA sulfurtransferase), PLP-dependent, encoded by UTI89_C2852.

cyanophycin metabolism
- N-β-aspartyl-L-arginine + H2O => L-aspartate + L-arginine in the cytosol. isoaspartyl dipeptidase, encoded by UTI89_C5038.

acrylate degradation II
- coenzyme A + acrylate + ATP => acryloyl-CoA + diphosphate + AMP in the cytosol. propionyl-CoA synthetase, encoded by UTI89_C0366.

Kdo transfer to lipid IVA (P. gingivalis)
- CMP-3-deoxy-β-D-manno-octulosonate + lipid IVA (P. gingivalis) => α-Kdo-(2→6)-lipid IVA (P. gingivalis) + CMP + H+ in the cytosol. 3-deoxy-D-manno-octulosonic-acid transferase (KDO transferase), encoded by UTI89_C4176.

xanthommatin biosynthesis
- 2 3-hydroxy-L-kynurenine + 3 hydrogen peroxide => uncyclized xanthommatin + 6 H2O in the cytosol. thiol peroxidase, thioredoxin-dependent, encoded by UTI89_C2807.

arsenate detoxification I
- ATP [cytosol] + H2O [cytosol] + arsenate [extracellular] => arsenate [cytosol] + ADP [cytosol] + phosphate [cytosol] + H+ [cytosol]. phosphate transporter subunit; ATP-binding component of ABC superfamily, encoded by UTI89_C4277.
- arsenate + glutathione + a glutaredoxin dithiol + 2 H+ => arsenous acid + a [glutaredoxin]-glutathione disulfide + H2O in the cytosol. arsenate reductase, encoded by UTI89_C4021.

acetoin degradation
- acetoin + an [acetoin dehydrogenase E2 protein] N6-lipoyl-L-lysine => an [acetoin dehydrogenase E2 protein] N6-S-acetyldihydrolipoyl-L-lysine + acetaldehyde in the cytosol. pyruvate dehydrogenase, d, encoded by (UTI89_C0127) or (UTI89_C0128).

phenylacetate degradation I (aerobic)
- (3S)-hydroxyadipyl-CoA <=> trans-2,3-dehydroadipyl-coA + H2O in the cytosol. enoyl-CoA hydratase-isomerase, encoded by (UTI89_C4431) or (UTI89_C2625).
- (3S)-hydroxyadipyl-CoA + NAD+ <=> H+ + 3-oxoadipyl-CoA + NADH in the cytosol. putative 3-hydroxyacyl-CoA dehydrogenase, encoded by (UTI89_C2220) or (UTI89_C4431) or (UTI89_C2220) or (UTI89_C2625).

benzoyl-CoA degradation I (aerobic)
- (3S)-hydroxyadipyl-CoA <=> trans-2,3-dehydroadipyl-coA + H2O in the cytosol. enoyl-CoA hydratase-isomerase, encoded by (UTI89_C4431) or (UTI89_C2625).
- (3S)-hydroxyadipyl-CoA + NAD+ <=> H+ + 3-oxoadipyl-CoA + NADH in the cytosol. putative 3-hydroxyacyl-CoA dehydrogenase, encoded by (UTI89_C2220) or (UTI89_C4431) or (UTI89_C2220) or (UTI89_C2625).

formaldehyde oxidation II (glutathione-dependent)
- S-(hydroxymethyl)glutathione + NAD(P)+ => S-formylglutathione + NAD(P)H + H+ in the cytosol. alcohol dehydrogenase class III/glutathione-dependent formaldehyde dehydrogenase, encoded by UTI89_C0376.
- S-formylglutathione + H2O => H+ + formate + glutathione in the cytosol. S-formylglutathione hydrolase, encoded by (UTI89_C2428) or (UTI89_C0375).

trehalose biosynthesis V
- a glycogen + H2O => a maltodextrin in the cytosol. glycogen debranching enzyme, encoded by UTI89_C3940.

long chain fatty acid ester synthesis (engineered)
- pyruvate + H+ => acetaldehyde + CO2 in the cytosol. pyruvate dehydrogenase (pyruvate oxidase), thiamin-dependent, FAD-binding, encoded by UTI89_C0874.
- a long-chain fatty acid + coenzyme A + ATP => a long-chain fatty acyl-CoA + diphosphate + AMP in the cytosol. acyl-CoA synthetase (long-chain-fatty-acid--CoA ligase), encoded by UTI89_C1999.

acetaldehyde biosynthesis II
- pyruvate + H+ => acetaldehyde + CO2 in the cytosol. pyruvate dehydrogenase (pyruvate oxidase), thiamin-dependent, FAD-binding, encoded by UTI89_C0874.

pyruvate fermentation to acetate VIII
- pyruvate + H+ => acetaldehyde + CO2 in the cytosol. pyruvate dehydrogenase (pyruvate oxidase), thiamin-dependent, FAD-binding, encoded by UTI89_C0874.
- acetaldehyde + NADP+ + H2O => acetate + NADPH + 2 H+ in the cytosol. aldehyde dehydrogenase B, encoded by UTI89_C4129.

beta-alanine biosynthesis I
- NAD(P)+ + H2O + 3-aminopropanal => NAD(P)H + 2 H+ + β-alanine in the cytosol. betaine aldehyde dehydrogenase, NAD-dependent, encoded by UTI89_C0341.

beta-alanine biosynthesis IV
- NAD(P)+ + H2O + 3-aminopropanal => NAD(P)H + 2 H+ + β-alanine in the cytosol. betaine aldehyde dehydrogenase, NAD-dependent, encoded by UTI89_C0341.

gamma-glutamyl cycle
- glutathione + a proteinogenic amino acid => an α-(γ-L-glutamyl)-L-amino acid + L-cysteinylglycine in the cytosol. gamma-glutamyltranspeptidase, encoded by UTI89_C3954.

phytate degradation I
- 1D-myo-inositol 2-monophosphate + H2O => myo-inositol + phosphate in the cytosol. glucose-1-phosphatase/inositol phosphatase, encoded by (UTI89_C2855) or (UTI89_C1065).
- H2O + 1D-myo-inositol 1-monophosphate => myo-inositol + phosphate in the cytosol. glucose-1-phosphatase/inositol phosphatase, encoded by (UTI89_C2855) or (UTI89_C1065).

sterculate biosynthesis
- S-adenosyl-L-methionine + a [phospholipid]-oleate => a [phospholipid]-dihydrosterculate + S-adenosyl-L-homocysteine + H+ in the cytosol. cyclopropane fatty acyl phospholipid synthase (unsaturated-phospholipid methyltransferase), encoded by UTI89_C1852.

L-histidine degradation V
- 3-(imidazol-5-yl)lactate + NAD+ <=> 3-(imidazol-5-yl)pyruvate + NADH + H+ in the cytosol. L-lactate dehydrogenase, FMN-linked, encoded by UTI89_C4909.

trehalose biosynthesis II
- ADP-α-D-glucose + D-glucopyranose 6-phosphate => α,α-trehalose 6-phosphate + ADP + H+ in the cytosol. trehalose-6-phosphate synthase, encoded by UTI89_C2097.
- α,α-trehalose 6-phosphate + H2O => α,α-trehalose + phosphate in the cytosol. trehalose-6-phosphate phosphatase, biosynthetic, encoded by UTI89_C2098.

glycogen biosynthesis II (from UDP-D-Glucose)
- a glucosylated glycogenin => a glycogen in the cytosol. 1,4-alpha-glucan branching enzyme, encoded by UTI89_C3941.

phenylethanol biosynthesis
- 2-phenylethanol + NAD+ <=> H+ + phenylacetaldehyde + NADH in the cytosol. alcohol dehydrogenase, 1-propanol preferring, encoded by (UTI89_C1438 and UTI89_C4967) or (UTI89_C4131 and UTI89_C4965) or (UTI89_C1696) or (UTI89_C0376).

2-oxoisovalerate decarboxylation to isobutanoyl-CoA
- an [apo BCAA dehydrogenase E2 protein] N6-dihydrolipoyl-L-lysine + NAD+ <=> a [BCAA dehydrogenase E2 protein] N6-lipoyl-L-lysine + NADH + H+ in the cytosol. lipoamide dehydrogenase, E3 component is part of three enzyme complexes, encoded by UTI89_C0129 and UTI89_C4633.

long-chain fatty acid activation
- a long-chain fatty acid + coenzyme A + ATP => a long-chain fatty acyl-CoA + diphosphate + AMP in the cytosol. acyl-CoA synthetase (long-chain-fatty-acid--CoA ligase), encoded by UTI89_C1999.

wax esters biosynthesis II
- a long-chain fatty acid + coenzyme A + ATP => a long-chain fatty acyl-CoA + diphosphate + AMP in the cytosol. acyl-CoA synthetase (long-chain-fatty-acid--CoA ligase), encoded by UTI89_C1999.

alkane biosynthesis II
- a long-chain fatty acid + coenzyme A + ATP => a long-chain fatty acyl-CoA + diphosphate + AMP in the cytosol. acyl-CoA synthetase (long-chain-fatty-acid--CoA ligase), encoded by UTI89_C1999.

oleate beta-oxidation (isomerase-dependent, yeast)
- (3Z)-dodec-3-enoyl-CoA <=> (2E)-dodec-2-enoyl-CoA in the cytosol. fused enoyl-CoA hydratase and epimerase and isomerase; 3-hydroxyacyl-CoA dehydrogenase, encoded by (UTI89_C4431) or (UTI89_C2625).

bis(tungstenpterin) cofactor biosynthesis
- H+ + molybdopterin + ATP => diphosphate + molybdopterin adenine dinucleotide in the cytosol. molybdochelatase MogA, involved in Moco biosynthesis, encoded by UTI89_C0010.

sucrose degradation V (sucrose alpha-glucosidase)
- β-D-fructofuranose 1-phosphate <=> glycerone phosphate + D-glyceraldehyde in the cytosol. fructose-bisphosphate aldolase class I, encoded by (UTI89_C2371) or (UTI89_C3308).
- D-glyceraldehyde 3-phosphate <=> glycerone phosphate in the cytosol. triosephosphate isomerase, encoded by UTI89_C4503.

betanidin degradation
- betanidin + hydrogen peroxide => betanidin quinone + 2 H2O in the cytosol. thiol peroxidase, thioredoxin-dependent, encoded by UTI89_C2807.

methylglyoxal degradation VI
- (R)-lactaldehyde + NADH + H+ => (R)-propane-1,2-diol + NAD+ in the cytosol. L-1,2-propanediol oxidoreductase, encoded by UTI89_C0680 and UTI89_C3170.

lipoate salvage I
- H+ + (R)-lipoate + ATP => [(R)-lipoyl]adenylate + diphosphate in the cytosol. lipoate-protein ligase A, encoded by UTI89_C5157.
- [(R)-lipoyl]adenylate + a [lipoyl-carrier protein]-L-lysine => a [lipoyl-carrier protein]-N6-[(R)-lipoyl]-L-lysine + AMP + 2 H+ in the cytosol. lipoate-protein ligase A, encoded by UTI89_C5157.

cob(II)yrinate a,c-diamide biosynthesis I (early cobalt insertion)
- S-adenosyl-L-methionine + uroporphyrinogen-III => H+ + S-adenosyl-L-homocysteine + precorrin-1 in the cytosol. fused siroheme synthase 1, 3-dimethyluroporphyriongen III dehydrogenase and siroheme ferrochelatase; uroporphyrinogen methyltransferase, encoded by (UTI89_C3872) or (UTI89_C4362).
- S-adenosyl-L-methionine + precorrin-1 => S-adenosyl-L-homocysteine + precorrin-2 in the cytosol. fused siroheme synthase 1, 3-dimethyluroporphyriongen III dehydrogenase and siroheme ferrochelatase; uroporphyrinogen methyltransferase, encoded by (UTI89_C3872) or (UTI89_C4362).

siroheme biosynthesis
- S-adenosyl-L-methionine + uroporphyrinogen-III => H+ + S-adenosyl-L-homocysteine + precorrin-1 in the cytosol. fused siroheme synthase 1, 3-dimethyluroporphyriongen III dehydrogenase and siroheme ferrochelatase; uroporphyrinogen methyltransferase, encoded by (UTI89_C3872) or (UTI89_C4362).
- S-adenosyl-L-methionine + precorrin-1 => S-adenosyl-L-homocysteine + precorrin-2 in the cytosol. fused siroheme synthase 1, 3-dimethyluroporphyriongen III dehydrogenase and siroheme ferrochelatase; uroporphyrinogen methyltransferase, encoded by (UTI89_C3872) or (UTI89_C4362).

factor 430 biosynthesis
- S-adenosyl-L-methionine + uroporphyrinogen-III => H+ + S-adenosyl-L-homocysteine + precorrin-1 in the cytosol. fused siroheme synthase 1, 3-dimethyluroporphyriongen III dehydrogenase and siroheme ferrochelatase; uroporphyrinogen methyltransferase, encoded by (UTI89_C3872) or (UTI89_C4362).
- S-adenosyl-L-methionine + precorrin-1 => S-adenosyl-L-homocysteine + precorrin-2 in the cytosol. fused siroheme synthase 1, 3-dimethyluroporphyriongen III dehydrogenase and siroheme ferrochelatase; uroporphyrinogen methyltransferase, encoded by (UTI89_C3872) or (UTI89_C4362).

cob(II)yrinate a,c-diamide biosynthesis II (late cobalt incorporation)
- S-adenosyl-L-methionine + uroporphyrinogen-III => H+ + S-adenosyl-L-homocysteine + precorrin-1 in the cytosol. fused siroheme synthase 1, 3-dimethyluroporphyriongen III dehydrogenase and siroheme ferrochelatase; uroporphyrinogen methyltransferase, encoded by (UTI89_C3872) or (UTI89_C4362).
- S-adenosyl-L-methionine + precorrin-1 => S-adenosyl-L-homocysteine + precorrin-2 in the cytosol. fused siroheme synthase 1, 3-dimethyluroporphyriongen III dehydrogenase and siroheme ferrochelatase; uroporphyrinogen methyltransferase, encoded by (UTI89_C3872) or (UTI89_C4362).

uracil degradation III
- 3-oxopropanoate + NADPH + H+ => 3-hydroxypropanoate + NADP+ in the cytosol. oxidoreductase subunit of the alternative pyrimidine degradation pathway, encoded by UTI89_C1071.
- uracil + dioxygen + FMNH2 + NADH => (Z)-3-ureidoacrylate + FMN + H2O + NAD+ + H+ in the cytosol. monooxygenase of the alternative pyrimidine degradation pathway, encoded by UTI89_C1075.

PWY-8120
- 3-oxopropanoate + NADPH + H+ => 3-hydroxypropanoate + NADP+ in the cytosol. oxidoreductase subunit of the alternative pyrimidine degradation pathway, encoded by UTI89_C1071.

octaprenyl diphosphate biosynthesis
- (2E,6E)-farnesyl diphosphate + 5 isopentenyl diphosphate => all-trans-octaprenyl diphosphate + 5 diphosphate in the cytosol. octaprenyl diphosphate synthase, encoded by UTI89_C3621.

di-trans,poly-cis-undecaprenyl phosphate biosynthesis
- (2E,6E)-farnesyl diphosphate + 8 isopentenyl diphosphate => di-trans,octa-cis-undecaprenyl diphosphate + 8 diphosphate in the cytosol. undecaprenyl pyrophosphate synthase, encoded by UTI89_C0189.
- di-trans,octa-cis-undecaprenyl diphosphate + H2O => H+ + di-trans,octa-cis-undecaprenyl phosphate + phosphate in the cytosol. undecaprenyl pyrophosphate phosphatase, encoded by (UTI89_C1835) or (UTI89_C3493) or (UTI89_C0844) or (UTI89_C2451).

ubiquinol-7 biosynthesis (prokaryotic)
- H+ + 4-hydroxy-3-heptaprenylbenzoate => 2-heptaprenylphenol + CO2 in the cytosol. 3-octaprenyl-4-hydroxybenzoate decarboxylase, encoded by UTI89_C4428.